NT5048 (franciscozorrilla/melanie_screen_GEMs): Threonine and Lysine Metabolism
Organism: an organism or community that the file does not name
13 reactions and 14 genes.
The model file names no subsystems; reactions are grouped by the subsystem or pathway that their identifiers have in BiGG, VMH, KEGG or MetaCyc, so a group may be only a fragment of its pathway.

reaction | equation | compartment | EC | gene rule | PMID
ASPK: Aspartate kinase | L-Aspartate + ATP <=> 4-Phospho-L-aspartate + ADP | cytosol | 2.7.2.4 | NZ_CP070062_1_314 or NZ_CP070062_1_938 | -
ATHRDHr: L-allo-threonine dehydrogenase | L-Allo-threonine + NADP+ <=> L-2-Amino-3-oxobutanoate + H+ + NADPH | cytosol | 1.1.1.381 | NZ_CP070062_1_284 | -
HSDy: Homoserine dehydrogenase (NADPH) | L-Homoserine + NADP+ <=> L-Aspartate 4-semialdehyde + H+ + NADPH | cytosol | 1.1.1.3 | NZ_CP070062_1_2992 or NZ_CP070062_1_939 | -
DHDPS: Dihydrodipicolinate synthase | L-Aspartate 4-semialdehyde + Pyruvate => 2,3-Dihydrodipicolinate + H+ + 2 H2O | cytosol | - | NZ_CP070062_1_1532 or NZ_CP070062_1_947 | -
DHDPRy: Dihydrodipicolinate reductase (NADPH) | 2,3-Dihydrodipicolinate + H+ + NADPH => NADP+ + 2,3,4,5-Tetrahydrodipicolinate | cytosol | 1.3.1.26 | NZ_CP070062_1_946 | -
THDPS: Tetrahydrodipicolinate succinylase | H2O + Succinyl-CoA + 2,3,4,5-Tetrahydrodipicolinate => CoA + N-Succinyl-2-L-amino-6-oxoheptanedioate | cytosol | 2.3.1.117 | - | -
SDPTA: Succinyldiaminopimelate transaminase | 2-Oxoglutarate + N-Succinyl-LL-2,6-diaminoheptanedioate <=> L-Glutamate + N-Succinyl-2-L-amino-6-oxoheptanedioate | cytosol | 2.6.1.17 | - | -
HSK: Homoserine kinase | ATP + L-Homoserine => ADP + H+ + O-Phospho-L-homoserine | cytosol | 2.7.1.39 | - | -
THRS: Threonine synthase | H2O + O-Phospho-L-homoserine => Phosphate + L-Threonine | cytosol | 4.2.3.1 | NZ_CP070062_1_2844 | -
SDPDS: Succinyl-diaminopimelate desuccinylase | H2O + N-Succinyl-LL-2,6-diaminoheptanedioate => LL-2,6-Diaminoheptanedioate + Succinate | cytosol | 3.5.1.18 | NZ_CP070062_1_2281 or NZ_CP070062_1_400 | -
DAPE: Diaminopimelate epimerase | LL-2,6-Diaminoheptanedioate <=> Meso-2,6-Diaminoheptanedioate | cytosol | 5.1.1.7 | NZ_CP070062_1_1096 | -
DAPDC: Diaminopimelate decarboxylase | Meso-2,6-Diaminoheptanedioate + H+ => CO2 + L-Lysine | cytosol | 4.1.1.20 | NZ_CP070062_1_108 | -
LYSDC: Lysine decarboxylase | H+ + L-Lysine => 1,5-Diaminopentane + CO2 | cytosol | 4.1.1.18 | NZ_CP070062_1_2034 | -